One subsystem of Path2Models BMID000000141655, a genome-scale metabolic model of Desulforudis audaxviator (strain MP104C): 3 reactions and 4 genes.
The model assigns no subsystems; reactions are grouped by the KEGG pathway of their KEGG reaction, so a group may be only a fragment of its pathway. Arrows are two-way because the pipeline did not curate directions.

- 2 H(+) + reduced ferredoxin + H2O + ATP + acetylene ⇌ oxidized ferredoxin + ADP + phosphate + ethene in the intracellular. reduced ferredoxin:acetylene oxidoreductase (ATP-hydrolysing) (EC 1.18.6.1), encoded by Daud_0143 or Daud_0146 or Daud_0147.
- H(+) + NADH(2-) + trans-3-Chloroallyl aldehyde ⇌ 3-chloroprop-2-en-1-ol + NAD(+) in the intracellular. trans-3-Chloro-2-propene-1-ol:NAD+ oxidoreductase (EC 1.1.1.1), encoded by Daud_2043.
- H(+) + NADH(2-) + cis-3-Chloroallyl aldehyde ⇌ cis-3-chloroprop-2-en-1-ol + NAD(+) in the intracellular. cis-3-chloro-2-propene-1-ol:NAD+ oxidoreductase (EC 1.1.1.1), encoded by Daud_2043.

Genes: Daud_0143, Daud_0146, Daud_0147, Daud_2043

Subsystem: Chloroalkane and chloroalkene degradation